One subsystem of AGORA2 Acinetobacter baumannii AB307 0294, a genome-scale metabolic model of Acinetobacter baumannii AB307 0294, version 2.01: 14 reactions and 8 genes.

1. 1-deoxy-D-xylulose 5-phosphate synthase, EC 4.1.3.37
   Glyceraldehyde 3-phosphate + H+ + Pyruvate => CO2 + 1-deoxy-D-xylulose 5-phosphate  (cytosol)
   Genes: 557600.4.388.peg

2. 1-deoxy-D-xylulose reductoisomerase, reversible, EC 1.1.1.267
   1-deoxy-D-xylulose 5-phosphate + H+ + NADPH <=> 2-C-methyl-D-erythritol 4-phosphate + NADP+  (cytosol)
   Genes: ABBFA_RS07320

3. 2-C-methyl-D-erythritol 4-phosphate cytidylyltransferase, EC 2.7.7.60
   2-C-methyl-D-erythritol 4-phosphate + CTP + H+ => 4-(cytidine 5-diphospho)-2-C-methyl-D-erythritol + Diphosphate  (cytosol)
   Genes: ABBFA_RS07750

4. 4-(cytidine 5-diphospho)-2-C-methyl-D-erythritol kinase, EC 2.7.1.148
   4-(cytidine 5-diphospho)-2-C-methyl-D-erythritol + ATP => 2-phospho-4-(cytidine 5-diphospho)-2-C-methyl-D-erythritol + ADP + H+  (cytosol)
   Genes: ABBFA_RS13765

5. 2-C-methyl-D-erythritol 2,4-cyclodiphosphate synthase, EC 4.6.1.12
   2-phospho-4-(cytidine 5-diphospho)-2-C-methyl-D-erythritol => 2-C-methyl-D-erythritol 2,4-cyclodiphosphate + CMP  (cytosol)
   Genes: ABBFA_RS07265

6. 2C-methyl-D-erythritol 2,4 cyclodiphosphate dehydratase, EC 1.17.7.1
   2-C-methyl-D-erythritol 2,4-cyclodiphosphate + NADH => 1-hydroxy-2-methyl-2-(E)-butenyl 4-diphosphate + H2O + NAD+  (cytosol)
   Genes: ABBFA_RS15050

7. 1-hydroxy-2-methyl-2-(E)-butenyl 4-diphosphate reductase (dmpp), EC 1.17.1.2
   1-hydroxy-2-methyl-2-(E)-butenyl 4-diphosphate + H+ + NADH => Dimethylallyl diphosphate + H2O + NAD+  (cytosol)
   Genes: ABBFA_RS01715

8. 4-hydroxy-3-methylbut-2-enyl diphosphate reductase (NADP), reversible, EC 1.17.1.2
   1-hydroxy-2-methyl-2-(E)-butenyl 4-diphosphate + H+ + NADPH <=> Dimethylallyl diphosphate + H2O + NADP+  (cytosol)
   Genes: ABBFA_RS01715

9. 1-hydroxy-2-methyl-2-(E)-butenyl 4-diphosphate reductase (ipdp), EC 1.17.1.2
   1-hydroxy-2-methyl-2-(E)-butenyl 4-diphosphate + H+ + NADH => H2O + Isopentenyl diphosphate + NAD+  (cytosol)
   Genes: ABBFA_RS01715

10. all-trans-Heptaprenyltransferase, EC 2.5.1.90
   all-trans-Heptaprenyl diphosphate + Isopentenyl diphosphate => all-trans-Octaprenyl diphosphate + Diphosphate  (cytosol)

11. trans-hexaprenyltranstransferase, EC 2.5.1.30
   all-trans-Hexaprenyl diphosphate + Isopentenyl diphosphate => all-trans-Heptaprenyl diphosphate + Diphosphate  (cytosol)

12. Hexaprenyl-pyrophosphate-synthase, EC 2.5.1.83
   Farnesyl diphosphate + 3 Isopentenyl diphosphate => all-trans-Hexaprenyl diphosphate + 3 Diphosphate  (cytosol)

13. isopentenyl-diphosphateNAD(P)+ oxidoreductase, EC 1.17.1.2
   1-hydroxy-2-methyl-2-(E)-butenyl 4-diphosphate + H+ + NADPH => H2O + Isopentenyl diphosphate + NADP+  (cytosol)
   Genes: ABBFA_RS01715

14. solanesyl-diphosphate:4-hydroxybenzoate nonaprenyltransferase
   4-hydroxybenzoate + all-trans-Nonaprenyl diphosphate; solanesyl diphosphate <=> Nonaprenyl-4-hydroxybenzoate + Diphosphate  (cytosol)
   Genes: ABBFA_RS05405

Genes: ABBFA_RS13765, ABBFA_RS01715, ABBFA_RS07320, 557600.4.388.peg, ABBFA_RS15050, ABBFA_RS07265, ABBFA_RS07750, ABBFA_RS05405

Subsystem: Terpenoid backbone biosynthesis